One subsystem of GCA_029023785.1 (dienerlab/2026_strain_course), a genome-scale metabolic model of an organism or community that the file does not name: 3 reactions and 2 genes.

reaction | equation | compartment | EC | gene rule | PMID
ATP:D-Gluconate 6-phosphotransferase | ATP + GLCN => H+ + ADP + 6-Phospho-D-gluconate | cytosol | 2.7.1.12 | CP118955_1_2321 | -
D-Gluconate:NAD+ 5-oxidoreductase | NAD + GLCN <=> H+ + NADH + 5-Dehydrogluconate | cytosol | 1.1.1.69 | CP118955_1_218 | -
D-Gluconate:NADP+ 5-oxidoreductase | NADP + GLCN <=> H+ + NADPH + 5-Dehydrogluconate | cytosol | 1.1.1.69 | CP118955_1_218 | -

Subsystem: L-idonate degradation